One subsystem of Path2Models BMID000000140861, a genome-scale metabolic model of Synechocystis sp. PCC 6803 substr. GT-I: 23 reactions and 43 genes.
The model assigns no subsystems; reactions are grouped by the KEGG pathway of their KEGG reaction, so a group may be only a fragment of its pathway. Arrows are two-way because the pipeline did not curate directions.

1. Succinate:CoA ligase (ADP-forming), EC 6.2.1.4, 6.2.1.5
   ADP + phosphate + succinyl-CoA(5-) ⇌ CoA + succinate(2-) + ATP  (intracellular)
   Genes: SYNGTI_0368 or SYNGTI_1805

2. Succinate:(acceptor) oxidoreductase, EC 1.3.5.1, 1.3.99.1
   H(+) + succinate(2-) + FAD ⇌ H(+) + FADH2 + fumarate(2-)  (intracellular)
   Genes: SYNGTI_0945 or SYNGTI_1195 or SYNGTI_2570

3. (S)-malate hydro-lyase (fumarate-forming), EC 4.2.1.2
   H2O + fumarate(2-) ⇌ (S)-malate  (intracellular)
   Genes: SYNGTI_2234 or MetaCyc_GJOT_2273_MONOMER

4. (S)-malate:NAD+ oxidoreductase, EC 1.1.1.299, 1.1.1.37, 1.1.1.38
   H(+) + NADH(2-) + oxaloacetate ⇌ NAD(+) + (S)-malate  (intracellular)
   Genes: SYNGTI_2506 or MetaCyc_GJOT_2551_MONOMER

5. succinyl-CoA:malate CoA-transferase, EC 2.8.3.-
   succinyl-CoA(5-) + (S)-malate ⇌ (S)-malyl-CoA + succinate(2-)  (intracellular)
   Genes: SYNGTI_0368 or SYNGTI_1805

6. 5-methyltetrahydrofolate:NAD+ oxidoreductase, EC 1.5.1.20
   H(+) + NADH(2-) + (6R)-5,10-methylenetetrahydrofolate ⇌ 5-methyltetrahydrofolate(2-) + NAD(+)  (intracellular)
   Genes: SYNGTI_1147 or MetaCyc_GJOT_1161_MONOMER

7. isocitrate hydro-lyase (cis-aconitate-forming), EC 4.2.1.3
   H2O + cis-aconitate(3-) ⇌ isocitrate(3-)  (intracellular)
   Genes: SYNGTI_2984

8. Isocitrate:NADP+ oxidoreductase (decarboxylating), EC 1.1.1.42
   CO(2) + 2-oxoglutarate + NADPH ⇌ NADP(+) + isocitrate(3-)  (intracellular)
   Genes: SYNGTI_0259

9. 5,10-methylenetetrahydrofolate:NADP+ oxidoreductase, EC 1.5.1.5
   (6R)-5,10-methylenetetrahydrofolate + NADP(+) ⇌ (6R)-5,10-methenyltetrahydrofolate + NADPH  (intracellular)
   Genes: SYNGTI_2174 or MetaCyc_GJOT_2208_MONOMER

10. 5,10-Methenyltetrahydrofolate 5-hydrolase (decyclizing), EC 3.5.4.9, 6.3.4.3
   H2O + (6R)-5,10-methenyltetrahydrofolate ⇌ H(+) + 10-formyltetrahydrofolate(2-)  (intracellular)
   Genes: SYNGTI_2174 or MetaCyc_GJOT_2208_MONOMER

11. Formate:tetrahydrofolate ligase (ADP-forming), EC 3.5.4.9, 6.3.4.3
   ATP + formate + (6S)-5,6,7,8-tetrahydrofolate ⇌ 10-formyltetrahydrofolate(2-) + ADP + phosphate  (intracellular)
   Genes: SYNGTI_1227 or SYNGTI_2348 or SYNGTI_3154 or MetaCyc_GJOT_2208_MONOMER

12. 3-hydroxypropionate:NADP+ oxidoreductase, EC 1.1.1.-, 1.1.1.298
   H(+) + 3-oxopropanoate + NADPH ⇌ NADP(+) + 3-hydroxypropanoate  (intracellular)
   Genes: MetaCyc_GJOT_2768_MONOMER

13. citrate hydro-lyase (cis-aconitate-forming), EC 4.2.1.3, 4.2.1.4
   H2O + cis-aconitate(3-) ⇌ citrate  (intracellular)
   Genes: SYNGTI_2984 or MetaCyc_GJOT_3039_MONOMER

14. acetyl-CoA:oxaloacetate C-acetyltransferase [(pro-S)-carboxymethyl-forming, ADP-phosphorylating], EC 2.3.3.8, 4.1.3.6
   CoA + citrate + ATP ⇌ acetyl-CoA(4-) + oxaloacetate + ADP + phosphate  (intracellular)
   Genes: SYNGTI_2297

15. Acetate:CoA ligase (AMP-forming), EC 6.2.1.1
   diphosphate(3-) + AMP + acetyl-CoA(4-) ⇌ CoA + acetate + ATP  (intracellular)
   Genes: SYNGTI_2535 or MetaCyc_GJOT_2581_MONOMER

16. ATP:acetate phosphotransferase, EC 2.7.2.1, 2.7.2.15
   acetyl phosphate(2-) + ADP ⇌ acetate + ATP  (intracellular)
   Genes: SYNGTI_0613 or MetaCyc_GJOT_621_MONOMER

17. Acetyl-CoA:acetyl-CoA C-acetyltransferase, EC 2.3.1.16, 2.3.1.9
   CoA + acetoacetyl-CoA(4-) ⇌ 2 acetyl-CoA(4-)  (intracellular)
   Genes: SYNGTI_1306

18. acetyl-CoA:phosphate acetyltransferase, EC 2.3.1.8
   CoA + acetyl phosphate(2-) ⇌ acetyl-CoA(4-) + phosphate  (intracellular)
   Genes: SYNGTI_1131 or MetaCyc_GJOT_1145_MONOMER

19. Acetyl-CoA:carbon-dioxide ligase (ADP-forming), EC 6.4.1.2
   H(+) + malonyl-CoA(5-) + ADP + phosphate ⇌ acetyl-CoA(4-) + ATP + bicarbonate  (intracellular)
   Genes: SYNGTI_2127 or SYNGTI_2287 or SYNGTI_2334 or SYNGTI_3047

20. pyruvate:ferredoxin 2-oxidoreductase (CoA-acetylating), EC 1.2.7.-, 1.2.7.1
   H(+) + CO(2) + reduced ferredoxin + acetyl-CoA(4-) ⇌ CoA + oxidized ferredoxin + pyruvate  (intracellular)
   Genes: SYNGTI_0179 or SYNGTI_0871 or SYNGTI_2020 or SYNGTI_2042 or SYNGTI_2810 or MetaCyc_GJOT_2857_MONOMER

21. 2-oxoglutarate:ferredoxin oxidoreductase (decarboxylating), EC 1.2.7.3
   2 H(+) + CO(2) + 2 reduced ferredoxin + succinyl-CoA(5-) ⇌ CoA + 2 oxidized ferredoxin + 2-oxoglutarate  (intracellular)
   Genes: SYNGTI_0179

22. ATP:pyruvate,water phosphotransferase, EC 2.7.9.2
   H2O + pyruvate + ATP ⇌ 2 H(+) + AMP + phosphoenolpyruvate + phosphate  (intracellular)
   Genes: SYNGTI_2704 or SYNGTI_1000 or SYNGTI_2658 or MetaCyc_GJOT_2751_MONOMER

23. phosphate:oxaloacetate carboxy-lyase (adding phosphate;phosphoenolpyruvate-forming), EC 4.1.1.31
   H(+) + oxaloacetate + phosphate ⇌ CO(2) + H2O + phosphoenolpyruvate  (intracellular)
   Genes: SYNGTI_1818

Genes: SYNGTI_2535, MetaCyc_GJOT_2581_MONOMER, SYNGTI_0368, SYNGTI_1805, SYNGTI_2234, MetaCyc_GJOT_2273_MONOMER, SYNGTI_2984, MetaCyc_GJOT_3039_MONOMER, SYNGTI_2506, MetaCyc_GJOT_2551_MONOMER, SYNGTI_1306, SYNGTI_1131, MetaCyc_GJOT_1145_MONOMER, SYNGTI_0613, MetaCyc_GJOT_621_MONOMER, SYNGTI_0259, SYNGTI_1818, SYNGTI_2704, SYNGTI_1000, SYNGTI_2658, MetaCyc_GJOT_2751_MONOMER, SYNGTI_2127, SYNGTI_2287, SYNGTI_2334, SYNGTI_3047, SYNGTI_0945, SYNGTI_1195, SYNGTI_2570, SYNGTI_1147, MetaCyc_GJOT_1161_MONOMER, SYNGTI_2174, MetaCyc_GJOT_2208_MONOMER, SYNGTI_1227, SYNGTI_2348, SYNGTI_3154, SYNGTI_0179, SYNGTI_0871, SYNGTI_2020, SYNGTI_2042, SYNGTI_2810, MetaCyc_GJOT_2857_MONOMER, SYNGTI_2297, MetaCyc_GJOT_2768_MONOMER

Subsystem: Carbon fixation pathways in prokaryotes